Pathway: Valine, leucine and isoleucine degradation - Helicobacter pylori oki154
KEGG pathway hpye00280
Organism: Helicobacter pylori oki154 (Prokaryotes > Bacteria > Campylobacterota > Helicobacter)
Genes are placed on KEGG's reference pathway by orthology. The organism may not use every step.
Class: Metabolism > Amino acid metabolism

Reactions:
  L-Leucine <=> 4-Methyl-2-oxopentanoate. L-Leucine + 2-Oxoglutarate <=> 4-Methyl-2-oxopentanoate + L-Glutamate (R01090, EC 2.6.1.42). Catalysed by branched-chain amino acid aminotransferase: HPOKI154_07345.
  Acetyl-CoA <=> Acetoacetyl-CoA. 2 Acetyl-CoA <=> CoA + Acetoacetyl-CoA (R00238, EC 2.3.1.9). Catalysed by acetyl-CoA C-acetyltransferase: HPOKI154_03515.
  Acetoacetate <=> Acetoacetyl-CoA. Succinyl-CoA + Acetoacetate <=> Succinate + Acetoacetyl-CoA (R00410, EC 2.8.3.5). Catalysed by 3-oxoacid CoA-transferase subunit A: HPOKI154_03520; 3-oxoacid CoA-transferase subunit B: HPOKI154_03525.
  L-Valine <=> 3-Methyl-2-oxobutanoic acid. L-Valine + 2-Oxoglutarate <=> 3-Methyl-2-oxobutanoic acid + L-Glutamate (R01214, EC 2.6.1.42). Catalysed by branched-chain amino acid aminotransferase: HPOKI154_07345.
  L-Isoleucine <=> (S)-3-Methyl-2-oxopentanoic acid. L-Isoleucine + 2-Oxoglutarate <=> (S)-3-Methyl-2-oxopentanoic acid + L-Glutamate (R02199, EC 2.6.1.42). Catalysed by branched-chain amino acid aminotransferase: HPOKI154_07345.
